Organism: Homo sapiens
Category: Metabolite Pathway / Metabolic

Description:
A triglyceride (TG, triacylglycerol, TAG, or triacylglyceride) is an ester derived from glycerol and three fatty acids. Triglycerides are the main constituents of body fat in humans and other animals, as well as vegetable fat. They are also present in the blood to enable the bidirectional transference of adipose fat and blood glucose from the liver, and are a major component of human skin oils. (Wikipedia) De novo biosynthesis of triglycerides is also known as the phosphatidic acid pathway, and it is mainly associated with the liver and adipose tissue. All membrane-localized enzymes are coloured dark green in the image. First, dihydroxyacetone phosphate (or glycerone phosphate) from glycolysis is used by the cytosolic enzyme glycerol-3-phosphate dehydrogenase [NAD(+)] to synthesize sn-glycerol 3-phosphate. Second, the mitochondrial outer membrane enzyme glycerol-3-phosphate acyltransferase esterifies an acyl-group to the sn-1 position of sn-glycerol 3-phosphate to form 1-acyl-sn-glycerol 3-phosphate (lysophosphatidic acid or LPA). The next three steps are localized to the endoplasmic reticulum membrane. The enzyme 1-acyl-sn-glycerol-3-phosphate acyltransferase converts LPA into phosphatidic acid (1,2-diacyl-sn-glycerol 3-phosphate) by esterifying an acyl-group to the sn-2 position of the glycerol backbone. Next, magnesium-dependent phosphatidate phosphatase catalyzes the conversion of phosphatidic acid into diacylglycerol. Last, the enzyme diacylglycerol O-acyltransferase synthesizes triacylglycerol from diacylglycerol and a fatty acyl-CoA.

Steps:
1. NADH + Dihydroxyacetone phosphate + Hydrogen Ion => NAD + Glycerol 3-phosphate; catalysed by Glycerol-3-phosphate dehydrogenase [NAD(+)], cytoplasmic (GPD1)
2. Anteisoheneicosanoyl-CoA + Glycerol 3-phosphate => Coenzyme A + LPA(a-21:0/0:0); catalysed by Glycerol-3-phosphate acyltransferase 1, mitochondrial (GPAM)
3. Isotetradecanoyl-CoA + LPA(a-21:0/0:0) => Coenzyme A + PA(a-21:0/i-14:0); catalysed by 1-acyl-sn-glycerol-3-phosphate acyltransferase alpha (AGPAT1)
4. Water + PA(a-21:0/i-14:0) => DG(a-21:0/i-14:0/0:0) + Phosphate; catalysed by Phosphatidate phosphatase LPIN1 (LPIN1)
5. Isononadecanoyl-CoA + DG(a-21:0/i-14:0/0:0) => Coenzyme A + TG(a-21:0/i-14:0/i-19:0); catalysed by Diacylglycerol O-acyltransferase 1 (DGAT1)

Linked pathways:
Glycolysis via Dihydroxyacetone phosphate

Proteins:
Glycerol-3-phosphate acyltransferase 1, mitochondrial (GPAM, Q9HCL2); Glycerol-3-phosphate dehydrogenase [NAD(+)], cytoplasmic (GPD1, P21695); 1-acyl-sn-glycerol-3-phosphate acyltransferase alpha (AGPAT1, Q99943); Diacylglycerol O-acyltransferase 1 (DGAT1, O75907); Phosphatidate phosphatase LPIN1 (LPIN1, Q14693)

Metabolites:
Anteisoheneicosanoyl-CoA; Coenzyme A; DG(a-21:0/i-14:0/0:0); Dihydroxyacetone phosphate; Glycerol 3-phosphate; Hydrogen Ion; Isononadecanoyl-CoA; Isotetradecanoyl-CoA; LPA(a-21:0/0:0); NAD; NADH; PA(a-21:0/i-14:0); Phosphate; TG(a-21:0/i-14:0/i-19:0); Water

References:
PMID 18238778, PMID 21873652, PMID 16214399, PMID 8944226, PMID 24549054, PMID 7772607, PMID 14702039, PMID 17974005

Pathway: De Novo Triacylglycerol Biosynthesis TG(a-21:0/i-14:0/i-19:0) (SMP0038469, PW039373)